One subsystem of Path2Models BMID000000142324, a genome-scale metabolic model of Borrelia garinii BgVir: 11 reactions and 8 genes.
The model assigns no subsystems; reactions are grouped by the KEGG pathway of their KEGG reaction, so a group may be only a fragment of its pathway. Arrows are two-way because the pipeline did not curate directions.

1. D-fructose-1,6-bisphosphate D-glyceraldehyde-3-phosphate-lyase (glycerone-phosphate-forming), EC 4.1.2.13
   D-fructofuranose 1,6-bisphosphate(4-) ⇌ D-glyceraldehyde 3-phosphate + glycerone phosphate  (intracellular)
   Genes: fbaA

2. 2-Phospho-D-glycerate 2,3-phosphomutase, EC 5.4.2.1, 5.4.2.4
   3-phospho-D-glycerate ⇌ 2-phospho-D-glycerate  (intracellular)
   Genes: gpmA

3. 2-phospho-D-glycerate hydro-lyase (phosphoenolpyruvate-forming), EC 4.2.1.11
   H2O + phosphoenolpyruvate ⇌ 2-phospho-D-glycerate  (intracellular)
   Genes: eno

4. ATP:D-fructose-6-phosphate 1-phosphotransferase, EC 2.7.1.11
   H(+) + D-fructofuranose 1,6-bisphosphate(4-) + ADP ⇌ ATP + beta-D-fructofuranose 6-phosphate(2-)  (intracellular)
   Genes: KK9_RS03635

5. D-Fructose-1,6-bisphosphate 1-phosphohydrolase, EC 3.1.3.11
   H2O + D-fructofuranose 1,6-bisphosphate(4-) ⇌ beta-D-fructofuranose 6-phosphate(2-) + phosphate  (intracellular)
   Genes: KK9_RS03635

6. acetyl-CoA:phosphate acetyltransferase, EC 2.3.1.8
   CoA + acetyl phosphate(2-) ⇌ acetyl-CoA(4-) + phosphate  (intracellular)
   Genes: pta

7. ATP:acetate phosphotransferase, EC 2.7.2.1, 2.7.2.15
   acetyl phosphate(2-) + ADP ⇌ acetate + ATP  (intracellular)
   Genes: KK9_RS03100

8. ATP:pyruvate,water phosphotransferase, EC 2.7.9.2
   H2O + pyruvate + ATP ⇌ 2 H(+) + AMP + phosphoenolpyruvate + phosphate  (intracellular)
   Genes: pyk

9. 5,10-Methylenetetrahydrofolate:glycine hydroxymethyltransferase, EC 2.1.2.1
   (6R)-5,10-methylenetetrahydrofolate + H2O + glycine ⇌ L-serine + (6S)-5,6,7,8-tetrahydrofolate  (intracellular)
   Genes: glyA

10. 5,10-methylenetetrahydromethanopterin:glycine hydroxymethyltransferase, EC 2.1.2.-, 2.1.2.1
   H2O + glycine + 5,10-methylenetetrahydromethanopterin(3-) ⇌ L-serine + 5,6,7,8-tetrahydromethanopterin(3-)  (intracellular)
   Genes: glyA

11. L-Serine:glyoxylate aminotransferase, EC 2.6.1.45
   L-serine + glyoxylate ⇌ glycine + 3-hydroxypyruvate  (intracellular)
   Genes: glyA

Subsystem: Methane metabolism